NT5003 (franciscozorrilla/melanie_screen_GEMs): Cysteine Metabolism
Organism: an organism or community that the file does not name
11 reactions and 25 genes.
The model file names no subsystems; reactions are grouped by the subsystem or pathway that their identifiers have in BiGG, VMH, KEGG or MetaCyc, so a group may be only a fragment of its pathway.

1. Alanyl aminopeptidase (cys-gly) (AMPTASECG), EC 3.4.13.18
   Cys-Gly + H2O → L-Cysteine + Glycine  (cytosol)
   Genes: NZ_CP069563_1_2126 or NZ_CP069563_1_2220 or NZ_CP069563_1_4018

2. Cysteine synthase  Thiosulfate (AHSERL4), EC 2.5.1.47, 2.5.1.49, 4.2.99.8
   O-Acetyl-L-serine + Reduced thioredoxin + Thiosulfate ⇌ Acetate + L-Cysteine + H+ + Sulfite + Oxidized thioredoxin  (cytosol)

3. Cysteine transaminase (CYSTA), EC 2.6.1.3
   2-Oxoglutarate + L-Cysteine ⇌ L-Glutamate + Mercaptopyruvate  (cytosol)
   Genes: NZ_CP069563_1_3358

4. Sulfate adenyltransferase (SADT2), EC 2.7.7.4
   ATP + GTP + H2O + Sulfate → Adenosine 5'-phosphosulfate + GDP + Phosphate + Diphosphate  (cytosol)
   Genes: NZ_CP069563_1_3104 or (NZ_CP069563_1_1387 and NZ_CP069563_1_1388) or (NZ_CP069563_1_1388 and NZ_CP069563_1_231)

5. Adenylyl-sulfate kinase (ADSK), EC 2.7.1.25
   Adenosine 5'-phosphosulfate + ATP → ADP + H+ + 3'-Phosphoadenylyl sulfate  (cytosol)
   Genes: NZ_CP069563_1_1389 or NZ_CP069563_1_24

6. Phosphoadenylyl-sulfate reductase (thioredoxin) (PAPSR), EC 1.8.4.8
   3'-Phosphoadenylyl sulfate + Reduced thioredoxin → 2 H+ + Adenosine 3',5'-bisphosphate + Sulfite + Oxidized thioredoxin  (cytosol)
   Genes: NZ_CP069563_1_113 or NZ_CP069563_1_153 or NZ_CP069563_1_2193 or NZ_CP069563_1_4084 or NZ_CP069563_1_4085 or NZ_CP069563_1_67 or NZ_CP069563_1_726

7. 3',5'-bisphosphate nucleotidase (BPNT), EC 3.1.3.7
   H2O + Adenosine 3',5'-bisphosphate → AMP + Phosphate  (cytosol)
   Genes: NZ_CP069563_1_1391 or NZ_CP069563_1_2137

8. Serine O-acetyltransferase (SERAT), EC 2.3.1.30
   Acetyl-CoA + L-Serine ⇌ O-Acetyl-L-serine + Coenzyme A  (cytosol)
   Genes: NZ_CP069563_1_2688 or NZ_CP069563_1_9

9. Cysteine synthase (CYSS), EC 2.5.1.65
   O-Acetyl-L-serine + Hydrogen sulfide → Acetate + L-Cysteine + H+  (cytosol)
   Genes: NZ_CP069563_1_1639 or NZ_CP069563_1_2787 or NZ_CP069563_1_3839

10. O-acetyl-L-serine sulfhydrylase (SLCYSS), EC 2.5.1.47
   O-Acetyl-L-serine + Thiosulfate → Acetate + S-Sulfo-L-cysteine  (cytosol)
   Genes: NZ_CP069563_1_4045

11. S-sulfo-L-cysteine sulfite lyase (SCYSSL)
   2 Reduced glutathione + S-Sulfo-L-cysteine → L-Cysteine + Oxidized glutathione + H+ + Sulfite  (cytosol)

Genes: NZ_CP069563_1_1389, NZ_CP069563_1_24, NZ_CP069563_1_2126, NZ_CP069563_1_2220, NZ_CP069563_1_4018, NZ_CP069563_1_1391, NZ_CP069563_1_2137, NZ_CP069563_1_1639, NZ_CP069563_1_2787, NZ_CP069563_1_3839, NZ_CP069563_1_3358, NZ_CP069563_1_113, NZ_CP069563_1_153, NZ_CP069563_1_2193, NZ_CP069563_1_4084, NZ_CP069563_1_4085, NZ_CP069563_1_67, NZ_CP069563_1_726, NZ_CP069563_1_3104, NZ_CP069563_1_1387, NZ_CP069563_1_1388, NZ_CP069563_1_231, NZ_CP069563_1_2688, NZ_CP069563_1_9, NZ_CP069563_1_4045